One subsystem of GCA_014131695.1 (dienerlab/2026_strain_course), a genome-scale metabolic model of an organism or community that the file does not name: 10 reactions and 2 genes.

1. (2E,6E)-farnesyl-diphosphate:isopentenyl-diphosphate cistransferase (adding 8 isopentenyl units), EC 2.5.1.31
   7 Isopentenyldiphosphate + trans,trans,cis-Geranylgeranyl diphosphate -> 7 PPi + 7 H+ + Bactoprenyl diphosphate  (cytosol)
   Genes: CP036346_1_1469

2. Undecaprenyl-diphosphate phosphohydrolase, EC 3.6.1.27
   H2O + Bactoprenyl diphosphate -> Phosphate + 2 H+ + Undecaprenylphosphate  (cytosol)
   Genes: CP036346_1_1910

3. Undecaprenyl diphosphate synthase, EC 2.5.1.31
   8 Isopentenyldiphosphate + Farnesyldiphosphate -> 8 PPi + 8 H+ + Bactoprenyl diphosphate  (cytosol)
   Genes: CP036346_1_1469
   KEGG R06447; MetaNetX MNXR110252

4. trans,trans,cis-geranylgeranyl-diphosphate:isopentenyl-diphosphate, EC 2.5.1.31
   H+ + Isopentenyldiphosphate + trans,trans,cis-Geranylgeranyl diphosphate -> PPi + ditrans,dicis-Pentaprenyl diphosphate  (cytosol)
   Genes: CP036346_1_1469

5. ditrans,dicis-pentaprenyl-diphosphate:isopentenyl-diphosphate, EC 2.5.1.31
   Isopentenyldiphosphate + ditrans,dicis-Pentaprenyl diphosphate -> PPi + H+ + ditrans,tricis-Hexaprenyl diphosphate  (cytosol)
   Genes: CP036346_1_1469

6. ditrans,tricis-hexaprenyl-diphosphate:isopentenyl-diphosphate, EC 2.5.1.31
   Isopentenyldiphosphate + ditrans,tricis-Hexaprenyl diphosphate -> PPi + H+ + ditrans,tetracis-Heptaprenyl diphosphate  (cytosol)
   Genes: CP036346_1_1469

7. ditrans,tetracis-heptaprenyl-diphosphate:isopentenyl-diphosphate, EC 2.5.1.31
   Isopentenyldiphosphate + ditrans,tetracis-Heptaprenyl diphosphate -> PPi + H+ + ditrans,pentacis-Octaprenyl diphosphate  (cytosol)
   Genes: CP036346_1_1469

8. ditrans,pentacis-octaprenyl-diphosphate:isopentenyl-diphosphate, EC 2.5.1.31
   Isopentenyldiphosphate + ditrans,pentacis-Octaprenyl diphosphate -> PPi + H+ + ditrans,hexacis-Nonaprenyl diphosphate  (cytosol)
   Genes: CP036346_1_1469

9. ditrans,hexacis-nonaprenyl-diphosphate:isopentenyl-diphosphate, EC 2.5.1.31
   Isopentenyldiphosphate + ditrans,hexacis-Nonaprenyl diphosphate -> PPi + 3 H+ + all trans Decaprenyl diphosphate  (cytosol)
   Genes: CP036346_1_1469

10. Di-trans-poly-cis-decaprenylcistransferase, EC 2.5.1.31
   Isopentenyldiphosphate + all trans Decaprenyl diphosphate -> PPi + H+ + Bactoprenyl diphosphate  (cytosol)
   Genes: CP036346_1_1469

Genes: CP036346_1_1910, CP036346_1_1469

Subsystem: di-trans,poly-cis-undecaprenyl phosphate biosynthesis